AGORA2 Escherichia coli KTE47: Unassigned
Organism: Escherichia coli KTE47
5 reactions and 10 genes.

reaction | equation | compartment | EC | gene rule | PMID
r0318i: Propanoate:CoA ligase (AMP-forming) irreversible | ATP + H+ + Propionate → Propinol adenylate + Diphosphate | cytosol | - | WP_001552212.1 or A1S3_RS22785 | -
r0220: Propinol Adenylate:Coa Ligase (AMP-Forming) Ec:6.2.1.17 Ec:6.2.1.1 | Propinol adenylate + CoA ⇌ AMP + H+ + Propanoyl-CoA | cytosol | 6.2.1.17 | WP_001552212.1 or A1S3_RS22785 | -
r0339: ATP:(R)-Glycerate 3-Phosphotransferase Ec:2.7.1.31 | ATP + D-glycerate → 3-Phospho-D-glycerate + ADP + H+ | cytosol | 2.7.1.31 | (A1S3_RS21480 or A1S3_RS18230 or WP_001552539.1 or WP_001552337.1) or (A1S3_RS08735 or A1S3_RS13000 or WP_001296097.1) | -
r0422: Isocitrate:NADP+ Oxidoreductase (Decarboxylating) Ec:1.1.1.42 | Isocitrate + NADP+ ⇌ oxalatosuccinate(3-) + H+ + NADPH | cytosol | 1.1.1.42 | A1S3_RS15050 | -
r0082: Oxalosuccinate:NADP+ Oxidoreductase (Decarboxylating) Ec:1.1.1.42 | oxalatosuccinate(3-) + H+ → 2-Oxoglutarate + CO2 | cytosol | 1.1.1.42 | A1S3_RS15050 | -